# Metabolic pathways - Brucella sp. 2002734562 (part 5 of 8)
KEGG pathway bru01100
Organism: Brucella sp. 2002734562 (Prokaryotes > Bacteria > Alphaproteobacteria > Brucella)
Genes are placed on KEGG's reference pathway by orthology. The organism may not use every step.

## Methylcitrate cycle (module M00982, partly present)
7) Fumarate <=> (S)-Malate. Reaction R01082 (BFS01_04655, BFS01_11295), as in step 9 of module M00009.
8) (S)-Malate <=> Oxaloacetate. Reaction R00342 (BFS01_09190), as in step 10 of module M00009.

## Galactonate degradation, De Ley-Doudoroff pathway, galactonate => glycerate-3P (module M00552, partly present)
1) D-Galactonate <=> 2-Dehydro-3-deoxy-D-galactonate. Reaction R03033. No gene is listed for this step.
2) 2-Dehydro-3-deoxy-D-galactonate <=> 2-Dehydro-3-deoxy-6-phospho-D-galactonate. ATP + 2-Dehydro-3-deoxy-D-galactonate <=> ADP + 2-Dehydro-3-deoxy-6-phospho-D-galactonate (R03387, EC 2.7.1.58). Catalysed by 2-dehydro-3-deoxygalactonokinase: BFS01_11815.
3) 2-Dehydro-3-deoxy-6-phospho-D-galactonate <=> D-Glyceraldehyde 3-phosphate. 2-Dehydro-3-deoxy-6-phospho-D-galactonate <=> Pyruvate + D-Glyceraldehyde 3-phosphate (R01064, EC 4.1.2.21). Catalysed by 2-dehydro-3-deoxyphosphogalactonate aldolase: BFS01_11820.
4) D-Glyceraldehyde 3-phosphate <=> 3-Phospho-D-glyceroyl phosphate. Reaction R01061 (BFS01_08295), as in step 5 of module M00003.
5) 3-Phospho-D-glyceroyl phosphate <=> 3-Phospho-D-glycerate. Reaction R01512 (BFS01_08300), as in step 4 of module M00003.

## Molybdenum cofactor biosynthesis, GTP => molybdenum cofactor (module M00880, partly present)
1) GTP <=> (8S)-3',8-Cyclo-7,8-dihydroguanosine 5'-triphosphate. Reaction R09394. No gene is listed for this step.
2) (8S)-3',8-Cyclo-7,8-dihydroguanosine 5'-triphosphate <=> Precursor Z. (8S)-3',8-Cyclo-7,8-dihydroguanosine 5'-triphosphate + H2O <=> Precursor Z + Diphosphate (R11372, EC 4.6.1.17). Catalysed by cyclic pyranopterin monophosphate synthase: BFS01_05550.
3) Precursor Z <=> Molybdopterin. Precursor Z + 2 Thiocarboxy-[sulfur-carrier protein] <=> Molybdopterin + 2 Sulfur-carrier protein (R09395, EC 2.8.1.12). Catalysed by molybdopterin synthase catalytic subunit: BFS01_03400.
4) Molybdopterin <=> Adenylated molybdopterin. ATP + Molybdopterin <=> Diphosphate + Adenylated molybdopterin (R09726, EC 2.7.7.75). Catalysed by molybdopterin adenylyltransferase: BFS01_13895.
5) Adenylated molybdopterin <=> Molybdoenzyme molybdenum cofactor. Adenylated molybdopterin + Molybdate <=> Molybdoenzyme molybdenum cofactor + AMP + H2O (R09735, EC 2.10.1.1). Catalysed by molybdopterin molybdotransferase: BFS01_05555.

## Guanine ribonucleotide degradation, GMP => Urate (module M00959, partly present)
1) GMP <=> Guanosine. GMP + H2O <=> Guanosine + Orthophosphate (R01227, EC 3.1.3.5). Catalysed by 5'/3'-nucleotidase: BFS01_04300.
2) Guanosine <=> Guanine. Guanosine + Orthophosphate <=> Guanine + alpha-D-Ribose 1-phosphate (R02147, EC 2.4.2.1). Catalysed by purine-nucleoside/S-methyl-5'-thioadenosine phosphorylase / adenosine deaminase: BFS01_07345.
3) Guanine <=> Xanthine. Guanine + H2O <=> Xanthine + Ammonia (R01676, EC 3.5.4.3). Catalysed by guanine deaminase: BFS01_01825.
4) Xanthine <=> Urate. Reaction R02103 (BFS01_01800), as in step 7 of module M00958.

## Phenylalanine biosynthesis, chorismate => phenylpyruvate => phenylalanine (module M00024, partly present)
1) Chorismate <=> Prephenate (R01715, EC 5.4.99.5). Catalysed by chorismate mutase: BFS01_08700.
2) Prephenate <=> Phenylpyruvate. Prephenate <=> Phenylpyruvate + H2O + CO2 (R01373, EC 4.2.1.51). Catalysed by prephenate dehydratase: BFS01_00170.
3) Phenylpyruvate <=> L-Phenylalanine. L-Phenylalanine + 2-Oxoglutarate <=> Phenylpyruvate + L-Glutamate (R00694, EC 2.6.1.1, 2.6.1.9). Catalysed by aspartate aminotransferase: BFS01_07190; histidinol-phosphate aminotransferase: BFS01_03130, BFS01_09470.

## GABA (gamma-Aminobutyrate) shunt (module M00027, partly present)
1) L-Glutamate <=> 4-Aminobutanoate. Reaction R00261. No gene is listed for this step.
2) 4-Aminobutanoate <=> Succinate semialdehyde. 4-Aminobutanoate + Pyruvate <=> Succinate semialdehyde + L-Alanine (R10178, EC 2.6.1.96). Catalysed by 4-aminobutyrate---pyruvate transaminase: BFS01_00885.
3) Succinate semialdehyde <=> Succinate. Succinate semialdehyde + NAD+ + H2O <=> Succinate + NADH + H+ (R00713, EC 1.2.1.16). Catalysed by succinate-semialdehyde dehydrogenase / glutarate-semialdehyde dehydrogenase: gabD (BFS01_07905), BFS01_14260, BFS01_15245. Alternatively: Succinate semialdehyde + NADP+ + H2O <=> Succinate + NADPH + H+ (R00714, EC 1.2.1.16, 1.2.1.79). Catalysed by succinate-semialdehyde dehydrogenase / glutarate-semialdehyde dehydrogenase: gabD, BFS01_14260, BFS01_15245.

## GABA biosynthesis, prokaryotes, putrescine => GABA (module M00136, partly present)
1) Putrescine <=> gamma-L-Glutamylputrescine. Reaction R07414. No gene is listed for this step.
2) gamma-L-Glutamylputrescine <=> gamma-Glutamyl-gamma-aminobutyraldehyde. gamma-L-Glutamylputrescine + H2O + Oxygen <=> gamma-Glutamyl-gamma-aminobutyraldehyde + Ammonia + Hydrogen peroxide (R07415, EC 1.4.3.-). Catalysed by gamma-glutamylputrescine oxidase: BFS01_12635.
3) gamma-Glutamyl-gamma-aminobutyraldehyde <=> 4-(L-gamma-Glutamylamino)butanoate. gamma-Glutamyl-gamma-aminobutyraldehyde + NAD+ + H2O <=> 4-(L-gamma-Glutamylamino)butanoate + NADH + H+ (R07417, EC 1.2.1.99). Catalysed by 4-(gamma-glutamylamino)butanal dehydrogenase: BFS01_15745. Alternatively: gamma-Glutamyl-gamma-aminobutyraldehyde + NADP+ + H2O <=> 4-(L-gamma-Glutamylamino)butanoate + NADPH + H+ (R07418, EC 1.2.1.99). Catalysed by 4-(gamma-glutamylamino)butanal dehydrogenase: BFS01_15745.
4) 4-(L-gamma-Glutamylamino)butanoate <=> 4-Aminobutanoate. Reaction R07419. No gene is listed for this step.

## CMP-KDO biosynthesis, ribulose-5P => CMP-KDO (module M00063, partly present)
1) D-Ribulose 5-phosphate <=> D-Arabinose 5-phosphate. D-Arabinose 5-phosphate <=> D-Ribulose 5-phosphate (R01530, EC 5.3.1.13). Catalysed by arabinose-5-phosphate isomerase: BFS01_10750.
2) D-Arabinose 5-phosphate <=> 3-Deoxy-D-manno-octulosonate 8-phosphate. 3-Deoxy-D-manno-octulosonate 8-phosphate + Orthophosphate <=> Phosphoenolpyruvate + D-Arabinose 5-phosphate + H2O (R03254, EC 2.5.1.55). Catalysed by 2-dehydro-3-deoxyphosphooctonate aldolase (KDO 8-P synthase): BFS01_05510.
3) 3-Deoxy-D-manno-octulosonate 8-phosphate <=> 3-Deoxy-D-manno-octulosonate. Reaction R03350. No gene is listed for this step.
4) 3-Deoxy-D-manno-octulosonate <=> CMP-3-deoxy-D-manno-octulosonate. CTP + 3-Deoxy-D-manno-octulosonate <=> Diphosphate + CMP-3-deoxy-D-manno-octulosonate (R03351, EC 2.7.7.38). Catalysed by 3-deoxy-manno-octulosonate cytidylyltransferase (CMP-KDO synthetase): BFS01_00175.

## C1-unit interconversion, prokaryotes (module M00140, partly present)
1) Tetrahydrofolate <=> 5,10-Methylenetetrahydrofolate. Reaction R00945 (glyA), as in step 4 of module M00975.
2) 5,10-Methylenetetrahydrofolate <=> 5,10-Methenyltetrahydrofolate. 5,10-Methylenetetrahydrofolate + NADP+ <=> 5,10-Methenyltetrahydrofolate + NADPH (R01220, EC 1.5.1.5). Catalysed by methylenetetrahydrofolate dehydrogenase (NADP+) / methenyltetrahydrofolate cyclohydrolase: BFS01_12580.
3) 5,10-Methenyltetrahydrofolate <=> 10-Formyltetrahydrofolate. 5,10-Methenyltetrahydrofolate + H2O <=> 10-Formyltetrahydrofolate + H+ (R01655, EC 3.5.4.9). Catalysed by methylenetetrahydrofolate dehydrogenase (NADP+) / methenyltetrahydrofolate cyclohydrolase: BFS01_12580.
4) 10-Formyltetrahydrofolate <=> Tetrahydrofolate. Reaction R00943. No gene is listed for this step.

## Pantothenate biosynthesis, valine/L-aspartate => pantothenate (module M00119, partly present)
1) L-Valine <=> 3-Methyl-2-oxobutanoic acid. Reaction R01214 (BFS01_13095), as in step 5 of module M00019.
2) 3-Methyl-2-oxobutanoic acid <=> 2-Dehydropantoate. 5,10-Methylenetetrahydrofolate + 3-Methyl-2-oxobutanoic acid + H2O <=> Tetrahydrofolate + 2-Dehydropantoate (R01226, EC 2.1.2.11). Catalysed by 3-methyl-2-oxobutanoate hydroxymethyltransferase: BFS01_01715.
3) 2-Dehydropantoate <=> (R)-Pantoate. Reaction R02472. No gene is listed for this step.
4) New starting compound: L-Aspartate <=> beta-Alanine. Reaction R00489. No gene is listed for this step.
5) (R)-Pantoate + beta-Alanine <=> Pantothenate. ATP + (R)-Pantoate + beta-Alanine <=> AMP + Diphosphate + Pantothenate (R02473, EC 6.3.2.1). Catalysed by pantoate--beta-alanine ligase: BFS01_01710.

## Isoleucine biosynthesis, pyruvate => 2-oxobutanoate (module M00535, partly present)
1) Pyruvate <=> (R)-2-Methylmalate. Reaction R07399. No gene is listed for this step.
2) (R)-2-Methylmalate <=> 2-Methylmaleate. (R)-2-Methylmalate <=> 2-Methylmaleate + H2O (R03896, EC 4.2.1.35). Catalysed by 3-isopropylmalate/(R)-2-methylmalate dehydratase large subunit: BFS01_09090; 3-isopropylmalate/(R)-2-methylmalate dehydratase small subunit: BFS01_12090.
3) 2-Methylmaleate <=> D-erythro-3-Methylmalate. 2-Methylmaleate + H2O <=> D-erythro-3-Methylmalate (R03898, EC 4.2.1.35). Catalysed by 3-isopropylmalate/(R)-2-methylmalate dehydratase large subunit: BFS01_09090; 3-isopropylmalate/(R)-2-methylmalate dehydratase small subunit: BFS01_12090.
4) D-erythro-3-Methylmalate <=> 2-Oxobutanoate. 2-Oxobutanoate + CO2 + NADH + H+ <=> D-erythro-3-Methylmalate + NAD+ (R00994, EC 1.1.1.85). Catalysed by 3-isopropylmalate dehydrogenase: BFS01_12055.

## Hydroxyproline degradation, trans-4-hydroxy-L-proline => 2-oxoglutarate (module M00948, partly present)
1) Hydroxyproline <=> cis-4-Hydroxy-D-proline (R03296, EC 5.1.1.8). Catalysed by 4-hydroxyproline epimerase: BFS01_08555.
2) cis-4-Hydroxy-D-proline <=> 1-Pyrroline-4-hydroxy-2-carboxylate. Reaction R11428. No gene is listed for this step.
3) 1-Pyrroline-4-hydroxy-2-carboxylate <=> 2,5-Dioxopentanoate. 1-Pyrroline-4-hydroxy-2-carboxylate + H2O <=> 2,5-Dioxopentanoate + Ammonia (R02280, EC 3.5.4.22). Catalysed by 1-pyrroline-4-hydroxy-2-carboxylate deaminase: BFS01_14890.
4) 2,5-Dioxopentanoate <=> 2-Oxoglutarate. 2,5-Dioxopentanoate + NADP+ + H2O <=> 2-Oxoglutarate + NADPH + H+ (R00264, EC 1.2.1.3). Catalysed by aldehyde dehydrogenase (NAD+): BFS01_13075, BFS01_14965.

## Thiamine salvage pathway, HMP/HET => TMP (module M00899, partly present)
1) 5-(2-Hydroxyethyl)-4-methylthiazole <=> 4-Methyl-5-(2-phosphooxyethyl)thiazole. Reaction R04448. No gene is listed for this step.
2) New starting compound: 4-Amino-5-hydroxymethyl-2-methylpyrimidine <=> 4-Amino-2-methyl-5-(phosphooxymethyl)pyrimidine. ATP + 4-Amino-5-hydroxymethyl-2-methylpyrimidine <=> ADP + 4-Amino-2-methyl-5-(phosphooxymethyl)pyrimidine (R03471, EC 2.7.1.49). Catalysed by hydroxymethylpyrimidine/phosphomethylpyrimidine kinase: BFS01_01015.
3) 4-Amino-2-methyl-5-(phosphooxymethyl)pyrimidine <=> 4-Amino-5-hydroxymethyl-2-methylpyrimidine diphosphate. ATP + 4-Amino-2-methyl-5-(phosphooxymethyl)pyrimidine <=> ADP + 4-Amino-5-hydroxymethyl-2-methylpyrimidine diphosphate (R04509, EC 2.7.4.7). Catalysed by hydroxymethylpyrimidine/phosphomethylpyrimidine kinase: BFS01_01015.
4) 4-Amino-5-hydroxymethyl-2-methylpyrimidine diphosphate + 4-Methyl-5-(2-phosphooxyethyl)thiazole <=> Thiamin monophosphate. 4-Amino-5-hydroxymethyl-2-methylpyrimidine diphosphate + 4-Methyl-5-(2-phosphooxyethyl)thiazole <=> Diphosphate + Thiamin monophosphate (R03223, EC 2.5.1.3). Catalysed by thiamine-phosphate pyrophosphorylase: BFS01_00995, BFS01_08200.

## UDP-MurNAc biosynthesis, anhMurNAc => UDP-MurNAc (module M00996, partly present)
1) 1,6-Anhydro-N-acetyl-beta-muramate <=> N-Acetylmuramic acid 6-phosphate. ATP + 1,6-Anhydro-N-acetyl-beta-muramate + H2O <=> ADP + N-Acetylmuramic acid 6-phosphate (R12755, EC 2.7.1.170). Catalysed by anhydro-N-acetylmuramic acid kinase: BFS01_04500.
2) N-Acetylmuramic acid 6-phosphate <=> N-Acetylmuramate. Reaction R11785. No gene is listed for this step.
3) N-Acetylmuramate <=> N-Acetylmuramic acid alpha-1-phosphate. N-Acetylmuramate + ATP <=> N-Acetylmuramic acid alpha-1-phosphate + ADP (R11024, EC 2.7.1.221). Catalysed by N-acetylmuramate 1-kinase: BFS01_10000.
4) N-Acetylmuramic acid alpha-1-phosphate <=> UDP-N-acetylmuramate. N-Acetylmuramic acid alpha-1-phosphate + UTP <=> UDP-N-acetylmuramate + Diphosphate (R11025, EC 2.7.7.99). Catalysed by N-acetyl-alpha-D-muramate 1-phosphate uridylyltransferase: BFS01_10005.

## C10-C20 isoprenoid biosynthesis, bacteria (module M00364, partly present)
1) Dimethylallyl diphosphate + Isopentenyl diphosphate <=> Geranyl diphosphate. Dimethylallyl diphosphate + Isopentenyl diphosphate <=> Diphosphate + Geranyl diphosphate (R01658, EC 2.5.1.1). Catalysed by farnesyl diphosphate synthase: BFS01_08495.
2) Geranyl diphosphate + Isopentenyl diphosphate <=> trans,trans-Farnesyl diphosphate. Geranyl diphosphate + Isopentenyl diphosphate <=> Diphosphate + trans,trans-Farnesyl diphosphate (R02003, EC 2.5.1.10). Catalysed by farnesyl diphosphate synthase: BFS01_08495.
3) trans,trans-Farnesyl diphosphate + Isopentenyl diphosphate <=> Geranylgeranyl diphosphate. Reaction R02061. No gene is listed for this step.

## Methionine degradation (module M00035, partly present)
1) L-Methionine <=> S-Adenosyl-L-methionine. Orthophosphate + Diphosphate + S-Adenosyl-L-methionine <=> ATP + L-Methionine + H2O (R00177, EC 2.5.1.6). Catalysed by S-adenosylmethionine synthetase: BFS01_10285.
2) S-Adenosyl-L-methionine <=> S-Adenosyl-L-homocysteine. Reaction R04858. No gene is listed for this step.
3) S-Adenosyl-L-homocysteine <=> L-Homocysteine. S-Adenosyl-L-homocysteine + H2O <=> Adenosine + L-Homocysteine (R00192, EC 3.13.2.1). Catalysed by adenosylhomocysteinase: BFS01_09990.
4) L-Serine + L-Homocysteine <=> L-Cystathionine. Reaction R01290. No gene is listed for this step.

## Galactose degradation, Leloir pathway, galactose => alpha-D-glucose-1P (module M00632, partly present)
1) D-Galactose <=> alpha-D-Galactose (R10619, EC 5.1.3.3). Catalysed by aldose 1-epimerase: BFS01_04160.
2) alpha-D-Galactose <=> alpha-D-Galactose 1-phosphate. Reaction R01092. No gene is listed for this step.
3) alpha-D-Galactose 1-phosphate + UDP-glucose <=> UDP-alpha-D-galactose + D-Glucose 1-phosphate. Reaction R00955. No gene is listed for this step.
4) UDP-alpha-D-galactose <=> UDP-glucose. UDP-glucose <=> UDP-alpha-D-galactose (R00291, EC 5.1.3.2). Catalysed by UDP-glucose 4-epimerase: BFS01_05175.

## Further reactions
* 3-Hydroxypropionyl-CoA <=> Propenoyl-CoA. 3-Hydroxypropionyl-CoA <=> Propenoyl-CoA + H2O (R03045, EC 4.2.1.17). Catalysed by enoyl-CoA hydratase: BFS01_10410, BFS01_15305; 3-hydroxyacyl-CoA dehydrogenase / enoyl-CoA hydratase / 3-hydroxybutyryl-CoA epimerase: BFS01_12515.
* 3-Methylfumaryl-CoA <=> (3S)-Citramalyl-CoA. 3-Methylfumaryl-CoA + H2O <=> (3S)-Citramalyl-CoA (R09282, EC 4.2.1.153). Catalysed by 3-methylfumaryl-CoA hydratase: BFS01_11180.
* Catechol <=> 2-Hydroxymuconate semialdehyde. Catechol + Oxygen <=> 2-Hydroxymuconate semialdehyde (R00816, EC 1.13.11.2). Catalysed by catechol 2,3-dioxygenase: BFS01_04115.
* 4-Methylcatechol <=> 2-Hydroxy-5-methyl-cis,cis-muconic semialdehyde. 4-Methylcatechol + Oxygen <=> 2-Hydroxy-5-methyl-cis,cis-muconic semialdehyde (R05295, EC 1.13.11.2). Catalysed by catechol 2,3-dioxygenase: BFS01_04115.
* Pyruvate <=> Oxaloacetate. ATP + Pyruvate + HCO3- <=> ADP + Orthophosphate + Oxaloacetate (R00344, EC 6.4.1.1). Catalysed by pyruvate carboxylase: BFS01_08515.
* (2S)-Ethylmalonyl-CoA <=> (2R)-Ethylmalonyl-CoA (R09979, EC 5.1.99.1). Catalysed by methylmalonyl-CoA/ethylmalonyl-CoA epimerase: BFS01_03985.
* 2-Oxoglutarate <=> L-Glutamate. L-Glutamate + NADP+ + H2O <=> 2-Oxoglutarate + Ammonia + NADPH + H+ (R00248, EC 1.4.1.13, 1.4.1.4). Catalysed by glutamate dehydrogenase (NADP+): BFS01_01060; glutamate synthase (NADPH) large chain: BFS01_10655; glutamate synthase (NADPH) small chain: gltD (BFS01_10660).
* 5'-Methylthioadenosine <=> 5-Methylthio-D-ribose. 5'-Methylthioadenosine + H2O <=> Adenine + 5-Methylthio-D-ribose (R01401, EC 3.2.2.9). Catalysed by adenosylhomocysteine nucleosidase: BFS01_14355.
* 5'-Methylthioadenosine <=> S-Methyl-5-thio-D-ribose 1-phosphate. 5'-Methylthioadenosine + Orthophosphate <=> Adenine + S-Methyl-5-thio-D-ribose 1-phosphate (R01402, EC 2.4.2.28). Catalysed by purine-nucleoside/S-methyl-5'-thioadenosine phosphorylase / adenosine deaminase: BFS01_07345.
* Geranylgeranyl diphosphate <=> Prephytoene diphosphate. 2 Geranylgeranyl diphosphate <=> Diphosphate + Prephytoene diphosphate (R02065, EC 2.5.1.32). Catalysed by 15-cis-phytoene synthase: BFS01_04340.
* Prephytoene diphosphate <=> 15-cis-Phytoene. Prephytoene diphosphate <=> Diphosphate + 15-cis-Phytoene (R04218, EC 2.5.1.32). Catalysed by 15-cis-phytoene synthase: BFS01_04340.
* trans-Anhydromevalonate 5-phosphate <=> Isopentenyl phosphate. trans-Anhydromevalonate 5-phosphate <=> Isopentenyl phosphate + CO2 (R12895, EC 4.1.1.126). Catalysed by flavin prenyltransferase: BFS01_14645.
* Phosphoenolpyruvate <=> Pyruvate. ATP + Pyruvate <=> ADP + Phosphoenolpyruvate (R00200, EC 2.7.1.40). Catalysed by pyruvate kinase: BFS01_08385.
* (5S,6S)-6-Amino-5-hydroxycyclohexa-1,3-diene-1-carboxylate <=> (1R,6S)-6-Amino-5-oxocyclohex-2-ene-1-carboxylate (R09707, EC 5.3.3.17). Catalysed by trans-2,3-dihydro-3-hydroxyanthranilate isomerase: BFS01_06630.
* 5-Oxopentanoate <=> Glutarate. 5-Oxopentanoate + NAD+ + H2O <=> Glutarate + NADH + H+ (R02401, EC 1.2.1.20). Catalysed by succinate-semialdehyde dehydrogenase / glutarate-semialdehyde dehydrogenase: gabD, BFS01_14260, BFS01_15245.
* (S)-2-Hydroxyglutarate <=> 2-Oxoglutarate. (S)-2-Hydroxyglutarate + Quinone <=> 2-Oxoglutarate + Hydroquinone (R12217, EC 1.1.5.13). Catalysed by (S)-2-hydroxyglutarate dehydrogenase: BFS01_14915.
* Glutarate <=> Glutaryl-CoA. Glutarate + Succinyl-CoA <=> Glutaryl-CoA + Succinate (R13035, EC 2.8.3.-). Catalysed by glutaryl-CoA transferase: BFS01_11440.
* Glutaryl-CoA <=> Crotonoyl-CoA. Glutaryl-CoA + Electron-transferring flavoprotein <=> Crotonoyl-CoA + Reduced electron-transferring flavoprotein + CO2 (R02488, EC 1.3.8.6). Catalysed by glutaryl-CoA dehydrogenase: BFS01_05285.
* Chorismate <=> Isochorismate (R01717, EC 5.4.4.2). Catalysed by isochorismate synthase: BFS01_10485.
* D-Lysine <=> 6-Amino-2-oxohexanoate (R13034). Catalysed by D-lysine oxidase: BFS01_13275.
* Delta1-Piperideine-2-carboxylate <=> L-Pipecolate. L-Pipecolate + NADP+ <=> Delta1-Piperideine-2-carboxylate + NADPH + H+ (R02203, EC 1.5.1.21). Catalysed by delta1-piperideine-2-carboxylate reductase: BFS01_14885.
* L-Pipecolate <=> (S)-2,3,4,5-Tetrahydropyridine-2-carboxylate. (S)-2,3,4,5-Tetrahydropyridine-2-carboxylate <=> L-Pipecolate (R08414). Catalysed by L-pipecolate oxidase: BFS01_11985.
* L-2-Aminoadipate 6-semialdehyde <=> L-2-Aminoadipate (R13037). Catalysed by L-aminoadipate-semialdehyde dehydrogenase: BFS01_11970.
* 2-Oxoadipate <=> (R)-2-Hydroxyglutarate. 2-Oxoadipate + Oxygen <=> (R)-2-Hydroxyglutarate + CO2 (R13011, EC 1.13.11.93). Catalysed by 2-oxoadipate dioxygenase/decarboxylase: BFS01_11975.
* Hydroxypyruvate <=> D-Glycerate. D-Glycerate + NAD+ <=> Hydroxypyruvate + NADH + H+ (R01388, EC 1.1.1.26, 1.1.1.81). Catalysed by glyoxylate reductase: BFS01_10375; glyoxylate/hydroxypyruvate reductase: BFS01_00025.
* D-Glycerate <=> 2-Phospho-D-glycerate. D-Glycerate + ATP <=> 2-Phospho-D-glycerate + ADP (R08572, EC 2.7.1.165). Catalysed by glycerate 2-kinase: BFS01_01830.
* 2-Phosphoglycolate <=> Glycolate. 2-Phosphoglycolate + H2O <=> Glycolate + Orthophosphate (R01334, EC 3.1.3.18). Catalysed by phosphoglycolate phosphatase: BFS01_01520, BFS01_04865, BFS01_04895.
* Glycolate + Oxygen <=> Glyoxylate + Hydrogen peroxide (R00475, EC 1.1.3.15). Catalysed by glycolate dehydrogenase FAD-linked subunit: BFS01_11230; glycolate dehydrogenase FAD-binding subunit: BFS01_11235; glycolate dehydrogenase iron-sulfur subunit: BFS01_11240.
* Hydroxypyruvate <=> D-Glycerate. D-Glycerate + NADP+ <=> Hydroxypyruvate + NADPH + H+ (R01392, EC 1.1.1.79, 1.1.1.81). Catalysed by glyoxylate/hydroxypyruvate reductase: BFS01_00025.
* D-Ribulose 1-phosphate <=> Glycerone phosphate. D-Ribulose 1-phosphate <=> Glycerone phosphate + Glycolaldehyde (R12696, EC 4.1.2.17). Catalysed by L-fuculose-phosphate aldolase: BFS01_15420.
* 1-Deoxy-D-xylulose 5-phosphate + Iminoglycine + Thiocarboxy-[sulfur-carrier protein] <=> 2-[(2R,5Z)-2-Carboxy-4-methylthiazol-5(2H)-ylidene]ethyl phosphate. 1-Deoxy-D-xylulose 5-phosphate + Iminoglycine + Thiocarboxy-[sulfur-carrier protein] <=> 2-[(2R,5Z)-2-Carboxy-4-methylthiazol-5(2H)-ylidene]ethyl phosphate + Sulfur-carrier protein + 2 H2O (R10247, EC 2.8.1.10). Catalysed by thiazole synthase: BFS01_01000.
* 4-Amino-5-hydroxymethyl-2-methylpyrimidine diphosphate + 2-(2-Carboxy-4-methylthiazol-5-yl)ethyl phosphate <=> Thiamin monophosphate. 4-Amino-5-hydroxymethyl-2-methylpyrimidine diphosphate + 2-(2-Carboxy-4-methylthiazol-5-yl)ethyl phosphate <=> Thiamin monophosphate + Diphosphate + CO2 (R10712, EC 2.5.1.3). Catalysed by thiamine-phosphate pyrophosphorylase: BFS01_00995, BFS01_08200.
* Demethylmenaquinol <=> Menaquinol. Demethylmenaquinol + S-Adenosyl-L-methionine <=> Menaquinol + S-Adenosyl-L-homocysteine (R09736, EC 2.1.1.163). Catalysed by demethylmenaquinone methyltransferase / 2-methoxy-6-polyprenyl-1,4-benzoquinol methylase: BFS01_15205.
* 2-Polyprenyl-6-methoxyphenol <=> 2-Methoxy-6-all-trans-polyprenyl-1,4-benzoquinol. 2-Polyprenyl-6-methoxyphenol + Oxygen <=> 2-Methoxy-6-all-trans-polyprenyl-1,4-benzoquinol + H2O (R12658, EC 1.14.13.-). Catalysed by 2-octaprenyl-6-methoxyphenol hydroxylase: BFS01_09055, BFS01_13540.
* D-Xylulose <=> D-Xylulose 5-phosphate. ATP + D-Xylulose <=> ADP + D-Xylulose 5-phosphate (R01639, EC 2.7.1.17). Catalysed by xylulokinase: BFS01_02700.
* trans-Cinnamate <=> cis-3-(3-Carboxyethenyl)-3,5-cyclohexadiene-1,2-diol. trans-Cinnamate + Oxygen + NADH + H+ <=> cis-3-(3-Carboxyethenyl)-3,5-cyclohexadiene-1,2-diol + NAD+ (R06783, EC 1.14.12.19). Catalysed by 3-phenylpropionate/trans-cinnamate dioxygenase ferredoxin reductase component: BFS01_12815.
* 5-Carboxy-2-pentenoyl-CoA <=> (3S)-3-Hydroxyadipyl-CoA. 5-Carboxy-2-pentenoyl-CoA + H2O <=> (3S)-3-Hydroxyadipyl-CoA (R06942, EC 4.2.1.17). Catalysed by enoyl-CoA hydratase: BFS01_10410, BFS01_15305; 3-hydroxyacyl-CoA dehydrogenase / enoyl-CoA hydratase / 3-hydroxybutyryl-CoA epimerase: BFS01_12515.
* (3S)-3-Hydroxyadipyl-CoA <=> 3-Oxoadipyl-CoA. (3S)-3-Hydroxyadipyl-CoA + NAD+ <=> 3-Oxoadipyl-CoA + NADH + H+ (R06941, EC 1.1.1.157, 1.1.1.35). Catalysed by 3-hydroxybutyryl-CoA dehydrogenase: BFS01_09380, BFS01_11435, BFS01_15300; 3-hydroxyacyl-CoA dehydrogenase / enoyl-CoA hydratase / 3-hydroxybutyryl-CoA epimerase: BFS01_12515.
* Coproporphyrin III <=> Fe-coproporphyrin III. Fe-coproporphyrin III + 2 H+ <=> Coproporphyrin III + Fe2+ (R11329, EC 4.99.1.9). Catalysed by protoporphyrin/coproporphyrin ferrochelatase: BFS01_10765.
* Nicotinate D-ribonucleotide <=> Deamino-NAD+. ATP + Nicotinate D-ribonucleotide <=> Diphosphate + Deamino-NAD+ (R03005, EC 2.7.7.18). Catalysed by nicotinate-nucleotide adenylyltransferase: BFS01_08780.
* Deamino-NAD+ <=> NAD+. ATP + Deamino-NAD+ + Ammonia <=> AMP + Diphosphate + NAD+ (R00189, EC 6.3.1.5). Catalysed by NAD+ synthase: BFS01_04925.
* Glycine <=> Iminoglycine. Glycine + Oxygen <=> Iminoglycine + Hydrogen peroxide (R07463, EC 1.4.3.19). Catalysed by glycine oxidase: BFS01_01010.
* Oxaloacetate <=> L-Aspartate. L-Aspartate + 2-Oxoglutarate <=> Oxaloacetate + L-Glutamate (R00355, EC 2.6.1.1). Catalysed by aspartate aminotransferase: BFS01_07190.
* Glycine <=> 5-Aminolevulinate. Succinyl-CoA + Glycine <=> 5-Aminolevulinate + CoA + CO2 (R00830, EC 2.3.1.37). Catalysed by 5-aminolevulinate synthase: BFS01_01665.
* Sirohydrochlorin <=> Siroheme. Siroheme + 2 H+ <=> Fe2+ + Sirohydrochlorin (R02864, EC 4.99.1.4). Catalysed by uroporphyrin-III C-methyltransferase / precorrin-2 dehydrogenase / sirohydrochlorin ferrochelatase: BFS01_00830.
* Anthraniloyl-CoA <=> 2-Methylquinolin-4-ol. Anthraniloyl-CoA + 2 Malonyl-CoA <=> 2-Methylquinolin-4-ol + 3 CO2 + 3 CoA (R12049, EC 2.3.1.-). Catalysed by acyl carrier protein: BFS01_02290.
* Indoleglycerol phosphate <=> Indole. Indoleglycerol phosphate <=> Indole + D-Glyceraldehyde 3-phosphate (R02340, EC 4.2.1.20). Catalysed by tryptophan synthase alpha chain: BFS01_10035; tryptophan synthase beta chain: BFS01_10045.
* Acetate <=> Acetyl phosphate. ATP + Acetate <=> ADP + Acetyl phosphate (R00315, EC 2.7.2.1). Catalysed by acetate kinase: BFS01_14320.
* Acetate <=> Acetyl-CoA. ATP + Acetate + CoA <=> AMP + Diphosphate + Acetyl-CoA (R00235, EC 6.2.1.1). Catalysed by acetyl-CoA synthetase: BFS01_08640, BFS01_14110.
* 5,10-Methylenetetrahydrofolate <=> 5-Methyltetrahydrofolate. 5-Methyltetrahydrofolate + NAD+ <=> 5,10-Methylenetetrahydrofolate + NADH + H+ (R07168, EC 1.5.1.54). Catalysed by methylenetetrahydrofolate reductase (NADH): BFS01_06985.
* Thiamin monophosphate <=> Thiamine. Thiamin monophosphate + H2O <=> Thiamine + Orthophosphate (R02135, EC 3.1.3.1). Catalysed by alkaline phosphatase: BFS01_05810.
* Thiamine <=> Thiamin diphosphate. ATP + Thiamine <=> AMP + Thiamin diphosphate (R00619, EC 2.7.6.2). Catalysed by thiamine pyrophosphokinase: BFS01_08415.
* 2-trans,6-trans-Farnesal <=> Farnesoic acid. 2-trans,6-trans-Farnesal + NAD+ + H2O <=> Farnesoic acid + NADH + H+ (R08146, EC 1.2.1.3). Catalysed by aldehyde dehydrogenase (NAD+): BFS01_13075, BFS01_14965.
* 5-Hydroxyisourate <=> 5-Hydroxy-2-oxo-4-ureido-2,5-dihydro-1H-imidazole-5-carboxylate. 5-Hydroxyisourate + H2O <=> 5-Hydroxy-2-oxo-4-ureido-2,5-dihydro-1H-imidazole-5-carboxylate (R06601, EC 3.5.2.17). Catalysed by 5-hydroxyisourate hydrolase: BFS01_02515.
* (S)-Allantoin <=> Allantoate. (S)-Allantoin + H2O <=> Allantoate (R02425, EC 3.5.2.5). Catalysed by allantoinase: BFS01_01790.
* L-Threonine <=> 2-Oxobutanoate. L-Threonine <=> 2-Oxobutanoate + Ammonia (R00996, EC 4.3.1.19). Catalysed by threonine dehydratase: BFS01_05100.
* S-Adenosyl-L-homocysteine <=> S-Ribosyl-L-homocysteine. S-Adenosyl-L-homocysteine + H2O <=> S-Ribosyl-L-homocysteine + Adenine (R00194, EC 3.2.2.9). Catalysed by adenosylhomocysteine nucleosidase: BFS01_14355.
* 7,8-Dihydroneopterin 3'-triphosphate <=> 6-Pyruvoyltetrahydropterin. 7,8-Dihydroneopterin 3'-triphosphate <=> 6-Pyruvoyltetrahydropterin + Triphosphate (R04286, EC 4.2.3.12). Catalysed by 6-pyruvoyltetrahydropterin/6-carboxytetrahydropterin synthase: BFS01_09400.
* N-Acetyl-D-mannosamine <=> N-Acetyl-D-mannosamine 6-phosphate. ATP + N-Acetyl-D-mannosamine <=> ADP + N-Acetyl-D-mannosamine 6-phosphate (R02705, EC 2.7.1.60). Catalysed by N-acetylmannosamine-6-phosphate 2-epimerase / N-acetylmannosamine kinase: BFS01_14200.
* Ammonia <=> L-Glutamine. ATP + L-Glutamate + Ammonia <=> ADP + Orthophosphate + L-Glutamine (R00253, EC 6.3.1.2). Catalysed by glutamine synthetase: BFS01_04875, BFS01_12645, BFS01_12800.
* (2R)-3-Sulfolactate <=> 3-Sulfopyruvate. (2R)-3-Sulfolactate + NAD+ <=> 3-Sulfopyruvate + NADH + H+ (R07136, EC 1.1.1.37). Catalysed by malate dehydrogenase: BFS01_09190.
* L-Tyrosine <=> 3-(4-Hydroxyphenyl)pyruvate. L-Tyrosine + 2-Oxoglutarate <=> 3-(4-Hydroxyphenyl)pyruvate + L-Glutamate (R00734, EC 2.6.1.1, 2.6.1.9). Catalysed by aspartate aminotransferase: BFS01_07190; histidinol-phosphate aminotransferase: BFS01_03130, BFS01_09470.
* Propanoyl-CoA <=> Propenoyl-CoA. Electron-transferring flavoprotein + Propanoyl-CoA <=> Reduced electron-transferring flavoprotein + Propenoyl-CoA (R04432, EC 1.3.8.1). Catalysed by butyryl-CoA dehydrogenase: BFS01_14125.
* 3-Oxopropanoate <=> Acetyl-CoA. 3-Oxopropanoate + CoA + NAD+ <=> Acetyl-CoA + CO2 + NADH + H+ (R00705, EC 1.2.1.18, 1.2.1.27). Catalysed by malonate-semialdehyde dehydrogenase (acetylating) / methylmalonate-semialdehyde dehydrogenase: BFS01_08730.
* 3-Oxopropanoate <=> Acetyl-CoA. 3-Oxopropanoate + CoA + NADP+ <=> Acetyl-CoA + CO2 + NADPH + H+ (R00706, EC 1.2.1.18). Catalysed by malonate-semialdehyde dehydrogenase (acetylating) / methylmalonate-semialdehyde dehydrogenase: BFS01_08730.
* 2-Hydroxy-5-carboxymethylmuconate semialdehyde <=> 5-Carboxymethyl-2-hydroxymuconate. 2-Hydroxy-5-carboxymethylmuconate semialdehyde + NAD+ + H2O <=> 5-Carboxymethyl-2-hydroxymuconate + NADH + H+ (R04418, EC 1.2.1.60). Catalysed by 5-carboxymethyl-2-hydroxymuconic-semialdehyde dehydrogenase: BFS01_15695.
* 5-Carboxymethyl-2-hydroxymuconate <=> 5-Carboxy-2-oxohept-3-enedioate (R04379, EC 5.3.3.10). Catalysed by 5-carboxymethyl-2-hydroxymuconate isomerase: BFS01_15700.
* D-Galacturonate <=> D-Tagaturonate (R01983, EC 5.3.1.12). Catalysed by glucuronate isomerase: BFS01_12415, BFS01_12420.
* Acetoacetate <=> (R)-3-Hydroxybutanoate. (R)-3-Hydroxybutanoate + NAD+ <=> Acetoacetate + NADH + H+ (R01361, EC 1.1.1.30). Catalysed by 3-hydroxybutyrate dehydrogenase: BFS01_08505.
